AGORA2 Bradyrhizobium japonicum USDA 124, a genome-scale metabolic model of Bradyrhizobium japonicum USDA 124: subsystems with one or two reactions

1. Salicylate hydroxylase (EC 1.14.13.1)
   1-Hydroxy-2-naphthoate + 2 H+ + NADH + O2 → 1,2-Naphthalenediol + CO2 + H2O + NAD+  (cytosol)
   Genes: B370_RS0109925 or B370_RS0108540 or B370_RS0132600
2. salicylate,NADH:oxygen oxidoreductase (1-hydroxylating, decarboxylating), EC 1.14.13.1
   H+ + NADH + O2 + Salicylic acid, o-Hydroxybenzoic acid → Catechol + CO2 + H2O + NAD+  (cytosol)
   Genes: B370_RS0132600 or B370_RS0108540 or B370_RS0109925
Subsystem: Polycyclic aromatic hydrocarbon degradation

1. 3-Hydroxypropionyl-CoA hydro-lyase
   3-hydroxypropanoyl-CoA(4-) ⇌ H2O + acryloyl-CoA(4-)  (cytosol)
   Genes: B370_RS0138810 or B370_RS0128765 or B370_RS0130995 or B370_RS0111995 or B370_RS0131165 or B370_RS0123245 or B370_RS0122260 or B370_RS0117300 or B370_RS0112205 or B370_RS0109305 or B370_RS0120130 or B370_RS0142360 or B370_RS0139380 or B370_RS0108475 or B370_RS0142295 or B370_RS0117310 or B370_RS0104945 or B370_RS0117165 or B370_RS0108965 or B370_RS0138795 or B370_RS0113105 or B370_RS0112835 or B370_RS0127715 or B370_RS0112165 or B370_RS0123005
Subsystem: Carbon fixation pathways in prokaryotes

1. 4-Nitrophenyl phosphate phosphohydrolase, EC 3.1.3.1, 3.1.3.2, 3.1.3.41
   4-nitrophenyl phosphate(2-) + H2O → H+ + phosphate + 4-Hydroxynitrobenzene, p-Nitrophenol  (cytosol)
   Genes: B370_RS46170 or B370_RS0121245 or B370_RS0137085
2. Acylamide aminohydrolase, EC 3.5.1.4
   Benzamide + H2O → benzoate + Ammonium  (cytosol)
   Genes: B370_RS0113900 or B370_RS0118610
Subsystem: Aminobenzoate degradation

1. Benzamide diffusion extracellular to periplasm
   Benzamide [extracellular space] ⇌ Benzamide [periplasm]
2. NADH:flavorubredoxin oxidoreductase, EC 1.7.1.14
   H+ + NADH + 2 Nitric oxide → H2O + Nitrous oxide + NAD+  (cytosol)
   Genes: B370_RS0136515 or B370_RS0136510
Subsystem: Transport, extracellular

1. Glucose-1-Phosphate Thymidylyltransferase, EC 2.7.7.24
   dTTP + D-Glucose 1-phosphate + H+ → dTDP-glucose(2-) + Diphosphate  (cytosol)
2. DTDPglucose 4, 6-Dehydratase, EC 4.2.1.46
   dTDP-glucose(2-) → dTDP-4-dehydro-6-deoxy-alpha-D-glucose(2-) + H2O  (cytosol)
Subsystem: Nucleotide sugar metabolism

1. Glutamyl-tRNA synthetase, EC 6.1.1.17
   ATP + L-glutamate + tRNA (Glu) → AMP + L-Glutamyl-tRNA(Glu) + Diphosphate  (cytosol)
   Genes: B370_RS0107745
Subsystem: tRNA Charging

1. GTP Cyclohydrolase I, EC 3.5.4.16
   GTP + H2O → 7,8-dihydroneopterin 3-triphosphate(4-) + Formate + H+  (cytosol)
   Genes: 1038862.3.3017_1.peg
2. Tetrahydrobiopterin-4A-Carbinolamine Dehydratase
   4a-hydroxytetrahydrobiopterin → 6,7-dihydrobiopterin + H2O  (cytosol)
   Genes: B370_RS0122365
Subsystem: Tetrahydrobiopterin metabolism

1. Carboxylic Acid Dissociation, EC 4.2.1.1
   CO2 + H2O ⇌ H+ + Bicarbonate  (cytosol)
   Genes: B370_RS0121350 or B370_RS0116080 or B370_RS0107870 or B370_RS0131775
Subsystem: Miscellaneous

1. isochorismatase, EC 3.3.2.1
   H2O + Isochorismate → 2,3-Dihydro-2,3-dihydroxybenzoate + Pyruvate  (cytosol)
   Genes: B370_RS0129165 or B370_RS0127515 or B370_RS0139885 or B370_RS0120740
Subsystem: Biosynthesis of siderophore group nonribosomal peptides

1. Inorganic Diphosphatase, EC 3.6.1.1
   H2O + Diphosphate → H+ + 2 phosphate  (cytosol)
   Genes: B370_RS0122285 or B370_RS0122790
Subsystem: Oxidative phosphorylation

1. D-Ribulose 1,5-bisphosphate carboxy-lyase (dimerizing), EC 4.1.1.39
   CO2 + H2O + D-Ribulose 1,5-bisphosphate ⇌ 2 3-Phospho-D-glycerate + 2 H+  (cytosol)
   Genes: B370_RS0142755 or B370_RS0142750
Subsystem: Carbon fixation in photosynthetic organisms

1. Superoxide Dismutase, EC 1.15.1.1
   2 H+ + 2 superoxide → Hydrogen peroxide + O2  (cytosol)
   Genes: B370_RS0141715
2. Hydrogen-Peroxide:Hydrogen-Peroxide Oxidoreductase Ec:1.11.1.6
   2 Hydrogen peroxide → 2 H2O + O2  (cytosol)
   Genes: B370_RS0109485 or B370_RS0103195 or B370_RS0117550
Subsystem: ROS detoxification